# Degradation of aromatic compounds - Nostoc sp. PCC 7524
KEGG pathway nop01220
Organism: Nostoc sp. PCC 7524 (Prokaryotes > Bacteria > Cyanobacteriota > Nostoc)
The steps and any description are KEGG's general ones. This genome's genes are matched to them by orthology.
Class: Pathway map

Microorganisms are known to be capable of degrading diverse chemical substances including man-made chemicals in the environment that are mostly aromatic compounds. This diagram illustrates combination patterns of reaction modules for biodegradation of aromatic compounds, consisting of three main types of ring dihydroxylation modules, followed by meta- or ortho-cleavage modules, together with an optional preprocessing module for converting methyl group to carboxyl group on the aromatic ring.

## Reactions
- 2-Hydroxymuconate <=> gamma-Oxalocrotonate (R03966, EC 5.3.2.6). Catalysed by 4-oxalocrotonate tautomerase: Nos7524_1163.
- Acetaldehyde => Acetyl-CoA. Acetaldehyde + CoA + NAD+ <=> Acetyl-CoA + NADH + H+ (R00228, EC 1.2.1.10). Catalysed by acetaldehyde dehydrogenase / alcohol dehydrogenase: Nos7524_3130.
- 2-Hydroxy-5-methyl-cis,cis-muconate <=> 2-Oxo-5-methyl-cis-muconate (R05389, EC 5.3.2.6). Catalysed by 4-oxalocrotonate tautomerase: Nos7524_1163.
- Phenol => 4-Hydroxybenzoate. 4-Hydroxybenzoate <=> Phenol + CO2 (R01238, EC 4.1.1.61). Catalysed by flavin prenyltransferase: Nos7524_0788.
- 1-Hydroxymethylnaphthalene => 1-Naphthaldehyde. 1-Hydroxymethylnaphthalene + NAD+ <=> 1-Naphthaldehyde + NADH + H+ (R06917, EC 1.1.1.1). Catalysed by S-(hydroxymethyl)glutathione dehydrogenase / alcohol dehydrogenase: Nos7524_5303; acetaldehyde dehydrogenase / alcohol dehydrogenase: Nos7524_3130; alcohol dehydrogenase, propanol-preferring: Nos7524_0363.
- (2-Naphthyl)methanol => 2-Naphthaldehyde. (2-Naphthyl)methanol + NAD+ <=> 2-Naphthaldehyde + NADH + H+ (R06927, EC 1.1.1.1). Catalysed by S-(hydroxymethyl)glutathione dehydrogenase / alcohol dehydrogenase: Nos7524_5303; acetaldehyde dehydrogenase / alcohol dehydrogenase: Nos7524_3130; alcohol dehydrogenase, propanol-preferring: Nos7524_0363.
